# Biotin metabolism - Pseudomonas solani PSBB082
KEGG pathway psob00780
Organism: Pseudomonas solani PSBB082 (Prokaryotes > Bacteria > other Gammaproteobacteria > Pseudomonas)
Projected from a reference pathway through KEGG orthologs, so not all of it need apply to this organism.
Only part of this genome's gene assignments is listed here.
Class: Metabolism > Metabolism of cofactors and vitamins

Biotin (vitamin H or vitamin B7) is the essential cofactor of biotin-dependent carboxylases, such as pyruvate carboxylase and acetyl-CoA carboxylase. Mammals cannot synthesize biotin, while in bacteria, fungi, and plants it is synthesized from pimelate thioester through different pathways. In E. coli and many organisms, pimelate thioester is derived from malonyl-ACP. The pathway starts with the methylation to malonyl-ACP methyl ester, followed by the fatty acid chain elongation cycle to form pimeloyl-ACP methyl ester, which is then demethylated to form pimeloyl-ACP. Pimeloyl-ACP is converted to biotin through the final four steps in the biotin bicyclic ring assembly, which are conserved among biotin-producing organisms. In B. subtilis, biotin is derived from pimeloyl-ACP formed by oxidative cleavage of long-chain acyl-ACPs. Some bacteria synthesize biotin from pimeloyl-CoA derived from pimelate. Biotin is covalently attached to biotin-dependent carboxylase by biotin protein ligase, also known as holocarboxylase synthase in mammals, to form an active holocarboxylase. After degradation of the biotinylated carboxylase into biocytin, it is further degraded by biotinidase to release free biotin, which is recycled in holocarboxylase synthesis. Biotin is catabolized by beta-oxidation of the valeric acid side chain or oxidation of sulfur in the heterocyclic ring.

Reactions:
Malonyl-[acp] methyl ester => 3-Ketoglutaryl-[acp] methyl ester. Malonyl-[acp] methyl ester + Malonyl-[acyl-carrier protein] <=> 3-Ketoglutaryl-[acp] methyl ester + CO2 + Acyl-carrier protein (R10115, EC 2.3.1.41). Catalysed by 3-oxoacyl-[acyl-carrier-protein] synthase I: fabB (ACSC9U_06295).
Enoylglutaryl-[acp] methyl ester => Glutaryl-[acp] methyl ester. Enoylglutaryl-[acp] methyl ester + NADPH + H+ <=> Glutaryl-[acp] methyl ester + NADP+ (R10118, EC 1.3.1.10). Catalysed by enoyl-[acyl-carrier protein] reductase I: fabI (ACSC9U_05295).
Glutaryl-[acp] methyl ester => 3-Ketopimeloyl-[acp] methyl ester. Glutaryl-[acp] methyl ester + Malonyl-[acyl-carrier protein] <=> 3-Ketopimeloyl-[acp] methyl ester + CO2 + Acyl-carrier protein (R10119, EC 2.3.1.41). Catalysed by 3-oxoacyl-[acyl-carrier-protein] synthase I: fabB.
Enoylpimeloyl-[acp] methyl ester => Pimeloyl-[acyl-carrier protein] methyl ester. Enoylpimeloyl-[acp] methyl ester + NADPH + H+ <=> Pimeloyl-[acyl-carrier protein] methyl ester + NADP+ (R10122, EC 1.3.1.10). Catalysed by enoyl-[acyl-carrier protein] reductase I: fabI.
Dethiobiotin => Biotin. Dethiobiotin + Sulfur donor + 2 S-Adenosyl-L-methionine + 2 e- + 2 H+ <=> Biotin + 2 L-Methionine + 2 5'-Deoxyadenosine (R01078, EC 2.8.1.6). Catalysed by biotin synthase: bioB (ACSC9U_28365).

Modules complete in this genome:
Pimeloyl-ACP biosynthesis, BioC-BioH pathway, malonyl-ACP => pimeloyl-ACP (M00572)
